One subsystem of EMBL GEMs Rothia dentocariosa ATCC 17931, a genome-scale metabolic model of Rothia dentocariosa ATCC 17931: 10 reactions and 13 genes.
The model file names no subsystems; reactions are grouped by the subsystem or pathway that their identifiers have in BiGG, VMH, KEGG or MetaCyc, so a group may be only a fragment of its pathway.

1. Oxoglutarate dehydrogenase (dihydrolipoamide S-succinyltransferase), EC 2.3.1.61
   CoA + S Succinyldihydrolipoamide → Succinyl-CoA + Dihydrolipoamide  (cytosol)
   Genes: sucB

2. Succinyl-CoA synthetase (ADP-forming), EC 6.2.1.5
   ATP + CoA + Succinate ⇌ ADP + Phosphate + Succinyl-CoA  (cytosol)
   Genes: sucD and sucC

3. Fumarate reductase, EC 1.3.99.1
   2-Demethylmenaquinol 8 + Fumarate → 2-Demethylmenaquinone 8 + Succinate  (cytosol)
   Genes: HMPREF0733_RS06450 and sdhA and HMPREF0733_RS06460 and sdhC

4. Fumarase, EC 4.2.1.2
   Fumarate + H2O ⇌ L-Malate  (cytosol)
   Genes: HMPREF0733_RS06595

5. Malate dehydrogenase, EC 1.1.1.37
   L-Malate + NAD+ ⇌ H+ + NADH + Oxaloacetate  (cytosol)
   Genes: HMPREF0733_RS09165 or cas3g

6. Malate dehydrogenase (ubiquinone 8 as acceptor)
   L-Malate + Ubiquinone-8 → Oxaloacetate + Ubiquinol-8  (cytosol)
   Genes: HMPREF0733_RS10595

7. Malate dehydrogenase (menaquinone 8 as acceptor)
   L-Malate + Menaquinone 8 → Menaquinol 8 + Oxaloacetate  (cytosol)
   Genes: HMPREF0733_RS10595

8. Fumarate reductase
   Fumarate + Menaquinol 8 → Menaquinone 8 + Succinate  (cytosol)
   Genes: HMPREF0733_RS06450 and sdhA and HMPREF0733_RS06460 and sdhC

9. 2 oxoglutarate decarboxylase, EC 4.1.1.71
   2-Oxoglutarate + H+ → CO2 + Succinic semialdehyde  (cytosol)
   Genes: WP_013397389.1 or WP_041321851.1

10. Succinate dehydrogenase, EC 1.3.5.1
   FADH2 + Fumarate → FAD + Succinate  (cytosol)
   Genes: HMPREF0733_RS06450 and sdhA and HMPREF0733_RS06460 and sdhC

Subsystem: Citric Acid Cycle